Ubiquionine Biosynthesis in an organism or community that the file does not name
Subsystem of 2016_06_23_gapped_meoh_producing (austinmprince/SystemsBio), a genome-scale metabolic model of an organism or community that the file does not name. It holds 3 reactions and 2 genes.

- Chorismate => Pyruvate + 4-Hydroxybenzoate in the cytosol. chorismate pyruvate-lyase (4-hydroxybenzoate-forming) (EC 4.1.3.40), encoded by MMP0543.
- Riboflavin + ATP => ADP + FMN in the cytosol. ATP:riboflavin 5'-phosphotransferase (EC 2.7.1.26), no gene assigned.
- S-Adenosyl-L-methionine + 2-Octaprenyl-6-methoxy-1,4-benzoquinone => H+ + S-Adenosyl-homocysteine + 2-Octaprenyl-3-methyl-6-methoxy-1,4-benzoquinone in the cytosol. rxn03397[c0] (EC 2.1.1.-), encoded by MMP0497.

Genes: MMP0543, MMP0497